A KEGG organism pathway
Organism: Bordetella bronchiseptica RB50 (Prokaryotes > Bacteria > Betaproteobacteria > Bordetella)
Projected from a reference pathway through KEGG orthologs, so not all of it need apply to this organism.

[Reactions]
- Malonyl-CoA + Acyl-carrier protein => Malonyl-[acyl-carrier protein]. Malonyl-CoA + Acyl-carrier protein <=> CoA + Malonyl-[acyl-carrier protein] (R01626, EC 2.3.1.39). Catalysed by [acyl-carrier-protein] S-malonyltransferase: fabD (BB3757).
- Apo-[acyl-carrier protein] => Acyl-carrier protein. CoA + Apo-[acyl-carrier protein] <=> Adenosine 3',5'-bisphosphate + Acyl-carrier protein (R01625, EC 2.7.8.7). Catalysed by holo-[acyl-carrier protein] synthase: acpS (BB3345).

[Other genes on the map]
- acpP (BB3755): acyl carrier protein [K02078]

Name of this pathway: Mycolic acid biosynthesis - Bordetella bronchiseptica RB50
KEGG pathway bbr00074
Class: Metabolism > Lipid metabolism
